AGORA2 Enterococcus faecium EnGen0323: Squalene and cholesterol synthesis
Organism: Enterococcus faecium EnGen0323
7 reactions and 19 genes.

reaction | equation | compartment | EC | gene rule | PMID
(2E,6E)-farnesyl-diphosphate diphosphate-lyase(alpha-farnesene-forming) | Farnesyl diphosphate <=> alpha-Farnesene + Diphosphate | cytosol | - | UKO_RS16370 or aroC [WP_002289142.1] | -
Hydroxymethylglutaryl CoA reductase (ir) | 2 proton + Hydroxymethylglutaryl-CoA + 2 Nicotinamide adenine dinucleotide - reduced => Coenzyme A + (R)-mevalonate + 2 Nicotinamide adenine dinucleotide | cytosol | 1.1.1.88 | UKO_RS0103985 | -
Mevalonate Kinase (ATP) Cytosol | ATP + (R)-mevalonate => (R)-5-phosphonatomevalonate(3-) + ADP + proton | cytosol | - | (mvk [WP_002288231.1] or UKO_RS14045) or (E6A31_RS12075 [WP_002285988.1] or UKO_RS10555 or UKO_RS06445 or UKO_RS11565 or WP_002305879.1 or E6A31_RS03055 [WP_002304270.1] or UKO_RS0103475) | -
Phosphomevalonate Kinase, Cytosol | (R)-5-phosphonatomevalonate(3-) + ATP => (R)-5-Diphosphomevalonate + ADP | cytosol | - | E6A31_RS01105 [WP_002288233.1] or UKO_RS14035 | -
Diphosphomevalonate Decarboxylase, Cytosol | (R)-5-Diphosphomevalonate + ATP => ADP + Carbon dioxide + Isopentenyl diphosphate + hydrogenphosphate | cytosol | - | UKO_RS14040 or mvaD [WP_002300050.1] | -
Isopentenyl-Diphosphate D-Isomerase | Isopentenyl diphosphate <=> Dimethylallyl diphosphate | cytosol | 5.3.3.2 | UKO_RS14030 | -
Hydroxymethylglutaryl CoA synthase | Coenzyme A + proton + Hydroxymethylglutaryl-CoA <=> Acetoacetyl-CoA + Acetyl-CoA + Water | cytosol | 2.3.3.10 | UKO_RS18900 or E6A31_RS04970 [WP_002289270.1] | -